Aminosugar metabolism in Salmonella enterica subsp enterica serovar Paratyphi A str AKU 12601
Subsystem of AGORA2 Salmonella enterica subsp enterica serovar Paratyphi A str AKU 12601, a genome-scale metabolic model of Salmonella enterica subsp enterica serovar Paratyphi A str AKU 12601, version 2.01. It holds 17 reactions and 16 genes.

1. N-Acetylglucosamine Kinase (ACGAMK), EC 2.7.1.59
   N-acetyl-D-glucosamine + ATP → N-acetyl-D-glucosamine 6-phosphate(2-) + ADP + H+  (cytosol)

2. N-Acetylglucosamine-6-Phosphate Deacetylase (AGDC), EC 3.5.1.25
   N-acetyl-D-glucosamine 6-phosphate(2-) + H2O → Acetate + D-Glucosamine 6-phosphate  (cytosol)
   Genes: SSPA_RS10330

3. Glucosamine-6-Phosphate Deaminase (G6PDA), EC 3.5.99.6
   D-Glucosamine 6-phosphate + H2O → D-Fructose 6-phosphate + Ammonium  (cytosol)
   Genes: SSPA_RS10325

4. Glutamine-Fructose-6-Phosphate Transaminase (GF6PTA), EC 2.6.1.16
   D-Fructose 6-phosphate + L-glutamine → D-Glucosamine 6-phosphate + L-glutamate  (cytosol)
   Genes: 554290.9.3955.peg

5. N-acetylmannosamine 6-phosphate epimerase (AMANAPEr), EC 5.1.3.9
   N-acetyl-D-mannosamine 6-phosphate(2-) ⇌ N-acetyl-D-glucosamine 6-phosphate(2-)  (cytosol)
   Genes: SSPA_RS16225 or SSPA_RS08610

6. N-Acetylneuraminate lyase (ACNML), EC 4.1.3.3
   N-acetylneuraminate → N-acetyl-D-mannosamine + Pyruvate  (cytosol)
   Genes: SSPA_RS16235

7. N-Acetyl-D-Mannosamine Kinase (AMANK), EC 2.7.1.60
   N-acetyl-D-mannosamine + ATP → N-acetyl-D-mannosamine 6-phosphate(2-) + ADP + H+  (cytosol)
   Genes: SSPA_RS16220

8. UDP-N-acetyl-D-glucosamine 2-epimerase (Hydrolysis) (UAG2EMA), EC 3.2.1.183, 5.1.3.14, 5.1.3.7
   H2O + UDP-N-acetyl-alpha-D-glucosamine(2-) ⇌ N-acetyl-D-mannosamine + H+ + UDP  (cytosol)
   Genes: SSPA_RS19045

9. CDPglucose 4,6-hydro-lyase (CDPGHL), EC 4.2.1.45
   CDPglucose → CDP-4-dehydro-6-deoxy-D-glucose + H2O  (cytosol)
   Genes: SSPA_RS03865

10. Hexokinase (D-Glucosamine:ATP) (HEX10), EC 2.7.1.1, 2.7.1.8
   ATP + D-Glucosamine → ADP + D-Glucosamine 6-phosphate + H+  (cytosol)

11. UDP-N-Acetylglucosamine Diphosphorylase (UAGDP), EC 2.7.7.23
   N-Acetyl-D-glucosamine 1-phosphate + H+ + UTP → Diphosphate + UDP-N-acetyl-alpha-D-glucosamine(2-)  (cytosol)
   Genes: 554290.9.3956_5_4.peg

12. UDP-N-acetylglucosamine 2-epimerase (UAG2E), EC 5.1.3.14
   UDP-N-acetyl-alpha-D-glucosamine(2-) ⇌ UDP-N-acetyl-D-mannosamine  (cytosol)
   Genes: SSPA_RS19045

13. UDP-N-acetyl-D-mannosamine oxidoreductase (UACMAMO), EC 1.1.1.336
   H2O + 2 NAD+ + UDP-N-acetyl-D-mannosamine → 3 H+ + 2 NADH + UDP-N-acetyl-D-mannosaminouronate  (cytosol)
   Genes: SSPA_RS19050

14. UDP-N-Acetylglucosamine 4-Epimerase (UAG4E), EC 5.1.3.7
   UDP-N-acetyl-alpha-D-glucosamine(2-) ⇌ UDP-N-acetyl-D-galactosamine(2-)  (cytosol)
   Genes: SSPA_RS09895 or (SSPA_RS09895 or SSPA_RS03875)

15. UDP-N-acetylglucosamine acyltransferase (UAGAAT), EC 2.3.1.129
   (R)-3-Hydroxytetradecanoyl-[acyl-carrier protein] + UDP-N-acetyl-alpha-D-glucosamine(2-) ⇌ acyl carrier protein + UDP-3-O-(3-hydroxytetradecanoyl)-N-acetylglucosamine  (cytosol)
   Genes: SSPA_RS01180

16. UDP-N-acetylglucosamine 1-carboxyvinyltransferase (EC 2.5.1.7) (UAGCVT_r)
   Phosphoenolpyruvate + UDP-N-acetyl-alpha-D-glucosamine(2-) ⇌ phosphate + UDP-N-acetyl-3-O-(1-carboxyvinyl)-D-glucosamine  (cytosol)
   Genes: SSPA_RS16070

17. UDPgalactopyranose mutase (UDPGALM), EC 5.4.99.9
   UDP-D-galactose(2-) → UDP-D-galacto-1,4-furanose  (cytosol)
   Genes: SSPA_RS10145